pentose phosphate pathway (oxidative branch) I in an organism or community that the file does not name
Subsystem of output_orthofinder_from_IAI1 (PaulineGHG/aucomana), a genome-scale metabolic model of an organism or community that the file does not name. It holds 3 reactions and 3 genes.

- D-glucopyranose 6-phosphate + NADP+ => 6-phospho D-glucono-1,5-lactone + NADPH + H+ in the cytosol. glucose-6-phosphate dehydrogenase, encoded by EC042_2019.
- 6-phospho D-glucono-1,5-lactone + H2O => H+ + D-gluconate 6-phosphate in the cytosol. 6-phosphogluconolactonase, encoded by EC042_0786.
- D-gluconate 6-phosphate + NADP+ => D-ribulose 5-phosphate + CO2 + NADPH in the cytosol. gluconate-6-phosphate dehydrogenase, decarboxylating, encoded by EC042_2272.